KBase model GCF_000007145.1: Exchange and demand reactions
Organism: Xanthomonas campestris pv. campestris str. ATCC 33913
71 reactions.

Boundary reactions, extracellular space, leaves the system: CO2; Succinate; Fumarate; D-Glucarate; Glycine; L-Serine; BET; L-Lysine; D-Alanine; Nitrate; L-Aspartate; D-Methionine; Salicin; Sorbitol; Dulcose; D-Mannose; D-Mannitol; Sucrose; Maltose; ocdca; Nitrite; D-Mucic acid; L-methionine R-oxide; HYXN; D-Serine; Palmitate; Ursin; Xylose; Taurine; Aminoethanol; Choline; Spermidine; H2S2O3; 4-Hydroxy-benzylalcohol; L-Malate; Cd2+; Cbl; Myristic acid; Glycerol; L-Methionine S-oxide; L-Glutamate; GLUM; PPi; Putrescine; L-Arabinose; N-Acetyl-D-glucosamine; TRHL; L-Methionine; L-Proline; D-Fructose.

Boundary reactions, extracellular space, both ways: Fe2+; Co2+; Mg; Zn2+; Mn2+; Cl-; fe3; D-Glucose; NH3; Na+; Phosphate; Ca2+; K+; O2; H+; H2O; Sulfate; Cu2+.

Boundary reactions, cytosol, leaves the system: glycogen(n-1); S-Adenosyl-4-methylthio-2-oxobutanoate; Biomass.